# Cyanoamino acid metabolism - Bacillus subtilis BSn5
KEGG pathway bsn00460
Organism: Bacillus subtilis BSn5 (Prokaryotes > Bacteria > Bacilli > Bacillus)
Derived from the reference map by orthology, which does not show that the pathway is active here.
Only part of this genome's gene assignments is listed here.
Class: Metabolism > Metabolism of other amino acids

Reactions
- L-Asparagine => L-Aspartate. L-Asparagine + H2O <=> L-Aspartate + Ammonia (R00485, EC 3.5.1.1). Catalysed by L-asparaginase: BSn5_02305, BSn5_12925.
- 3-Cyano-L-alanine => gamma-Glutamyl-beta-cyanoalanine. 3-Cyano-L-alanine + L-Glutamate <=> gamma-Glutamyl-beta-cyanoalanine + H2O (R03970, EC 2.3.2.2). Catalysed by gamma-glutamyltranspeptidase / glutathione hydrolase: BSn5_00565, BSn5_08970.
- 3-Aminopropiononitrile => gamma-Glutamyl-beta-aminopropiononitrile. 3-Aminopropiononitrile + L-Glutamate <=> gamma-Glutamyl-beta-aminopropiononitrile + H2O (R03971, EC 2.3.2.2). Catalysed by gamma-glutamyltranspeptidase / glutathione hydrolase: BSn5_00565, BSn5_08970.
- Glycine <=> L-Serine. 5,10-Methylenetetrahydrofolate + Glycine + H2O <=> Tetrahydrofolate + L-Serine (R00945, EC 2.1.2.1). Catalysed by glycine hydroxymethyltransferase: glyA (BSn5_09400).
